Cholesterol metabolism in Klebsiella pneumoniae UHKPC27
Subsystem of AGORA2 Klebsiella pneumoniae UHKPC27, a genome-scale metabolic model of Klebsiella pneumoniae UHKPC27, version 2.01. It holds 6 reactions and 11 genes.
Reactions are grouped by the subsystem they have in other AGORA2 strains.

- Dimethylallyl diphosphate + Isopentenyl diphosphate → Geranyl diphosphate + Diphosphate in the cytoplasm. Dimethylallyltranstransferase (EC 2.5.1.1), encoded by unknown gene and (HK58_RS12480 or WP_002918380.1) and (WP_004144656.1 or HK58_RS25995) and unknown gene.
- Geranyl diphosphate + Isopentenyl diphosphate → Farnesyl diphosphate + Diphosphate in the cytoplasm. Geranyltranstransferase (EC 2.5.1.10), encoded by (unknown gene and (HK58_RS25995 or WP_004144656.1) and (WP_002918380.1 or HK58_RS12480) and unknown gene) or HK58_RS25995 or WP_004144656.1.
- Farnesyl diphosphate + Isopentenyl diphosphate → 2-trans,6-trans,10-trans-geranylgeranyl diphosphate(3-) + Diphosphate in the cytoplasm. Farnesyltranstransferase (EC 2.5.1.29), encoded by HK58_RS12480 or WP_002918380.1.
- Farnesyl diphosphate + Isopentenyl diphosphate → Diphosphate + trans,trans,cis-Geranylgeranyl diphosphate in the cytoplasm. Farnesyltranstransferase (Trans, Trans, Cis-Geranylgeranyl Diphosphate-Generating) (EC 2.5.1.-), encoded by HK58_RS09465.
- H+ + NADH + O2 + squalene → (S)-2,3-epoxysqualene + H2O + NAD+ in the cytoplasm. Squalene epoxidase (nad[c]), encoded by WP_002882894.1 or WP_002907771.1 or WP_002907759.1 or WP_004151785.1.
- lanosterol → (S)-2,3-epoxysqualene in the cytoplasm. (S)-2,3-epoxysqualene synthase (EC 5.4.99.7), encoded by HK58_RS16315 or WP_004151233.1.